Pathway: Butanoate metabolism - Sphingobacterium sp. B29
KEGG pathway sphn00650
Organism: Sphingobacterium sp. B29 (Prokaryotes > Bacteria > Bacteroidota > Sphingobacterium)
Genes are placed on KEGG's reference pathway by orthology. The organism may not use every step.
Class: Metabolism > Carbohydrate metabolism

Reactions:
  (S)-3-Hydroxy-3-methylglutaryl-CoA => Acetoacetate + Acetyl-CoA. (S)-3-Hydroxy-3-methylglutaryl-CoA <=> Acetyl-CoA + Acetoacetate (R01360, EC 4.1.3.4). Catalysed by hydroxymethylglutaryl-CoA lyase: BV902_19460.
  Succinate semialdehyde => Succinate. Succinate semialdehyde + NAD+ + H2O <=> Succinate + NADH + H+ (R00713, EC 1.2.1.16). Catalysed by succinate-semialdehyde dehydrogenase / glutarate-semialdehyde dehydrogenase: gabD (BV902_24530).
  Succinate semialdehyde => Succinate. Succinate semialdehyde + NADP+ + H2O <=> Succinate + NADPH + H+ (R00714, EC 1.2.1.16, 1.2.1.79). Catalysed by succinate-semialdehyde dehydrogenase / glutarate-semialdehyde dehydrogenase: gabD.
  Acetoacetate => Acetoacetyl-CoA. ATP + Acetoacetate + CoA <=> AMP + Diphosphate + Acetoacetyl-CoA (R01357, EC 6.2.1.16). Catalysed by acetoacetyl-CoA synthetase: BV902_19475.
  Succinate <=> Fumarate. Quinone + Succinate <=> Hydroquinone + Fumarate (R02164, EC 1.3.5.1). Catalysed by succinate dehydrogenase flavoprotein subunit: sdhA (BV902_04220), sdhA (BV902_15120); succinate dehydrogenase iron-sulfur subunit: BV902_04215, BV902_15115; succinate dehydrogenase cytochrome b subunit: BV902_04225, BV902_15125.
  Pyruvate => (S)-2-Acetolactate. (S)-2-Acetolactate + CO2 <=> 2 Pyruvate (R00226, EC 2.2.1.6). Catalysed by acetolactate synthase I/II/III large subunit: BV902_25925; acetolactate synthase I/III small subunit: BV902_25930.
  Diacetyl => (S)-Acetoin. Diacetyl + NADH + H+ <=> (S)-Acetoin + NAD+ (R09078, EC 1.1.1.304). Catalysed by meso-butanediol dehydrogenase / (S,S)-butanediol dehydrogenase / diacetyl reductase: BV902_14520.
  (S)-Acetoin <=> (S,S)-Butane-2,3-diol. (S,S)-Butane-2,3-diol + NAD+ <=> (S)-Acetoin + NADH + H+ (R03707, EC 1.1.1.76). Catalysed by meso-butanediol dehydrogenase / (S,S)-butanediol dehydrogenase / diacetyl reductase: BV902_14520.
  Crotonoyl-CoA => Butanoyl-CoA. Butanoyl-CoA + NAD+ <=> Crotonoyl-CoA + NADH + H+ (R01171, EC 1.3.1.44). Catalysed by enoyl-[acyl-carrier protein] reductase / trans-2-enoyl-CoA reductase (NAD+): BV902_15865.
  Crotonoyl-CoA <=> (S)-3-Hydroxybutanoyl-CoA. (S)-3-Hydroxybutanoyl-CoA <=> Crotonoyl-CoA + H2O (R03026, EC 4.2.1.150, 4.2.1.17). Catalysed by short-chain-enoyl-CoA hydratase: BV902_00415; 3-hydroxyacyl-CoA dehydrogenase / enoyl-CoA hydratase / 3-hydroxybutyryl-CoA epimerase: BV902_18265.
  (S)-3-Hydroxybutanoyl-CoA <=> Acetoacetyl-CoA. (S)-3-Hydroxybutanoyl-CoA + NAD+ <=> Acetoacetyl-CoA + NADH + H+ (R01975, EC 1.1.1.35). Catalysed by 3-hydroxyacyl-CoA dehydrogenase: BV902_22405; 3-hydroxyacyl-CoA dehydrogenase / enoyl-CoA hydratase / 3-hydroxybutyryl-CoA epimerase: BV902_18265; 3-hydroxyacyl-CoA dehydrogenase: BV902_26335.
  (S)-3-Hydroxybutanoyl-CoA <=> (R)-3-Hydroxybutanoyl-CoA (R03276, EC 5.1.2.3). Catalysed by 3-hydroxyacyl-CoA dehydrogenase / enoyl-CoA hydratase / 3-hydroxybutyryl-CoA epimerase: BV902_18265.
  Succinyl-CoA <=> Succinate. Succinyl-CoA + Acetate <=> Acetyl-CoA + Succinate (R10343, EC 2.8.3.18). Catalysed by succinyl-CoA:acetate CoA-transferase: BV902_06260.
  meso-2,3-Butanediol <=> (R)-Acetoin. meso-2,3-Butanediol + NAD+ <=> (R)-Acetoin + NADH + H+ (R10505, EC 1.1.1.-). Catalysed by meso-butanediol dehydrogenase / (S,S)-butanediol dehydrogenase / diacetyl reductase: BV902_14520.
